NAD Metabolism in an organism or community that the file does not name
Subsystem of 6D02 (sirno/niche_expansion_data), a genome-scale metabolic model of an organism or community that the file does not name. It holds 4 reactions and 1 gene.
The model file names no subsystems; reactions are grouped by the subsystem or pathway that their identifiers have in BiGG, VMH, KEGG or MetaCyc, so a group may be only a fragment of its pathway.

- H2O + NMN → Phosphate + N Ribosylnicotinamide C11H15N2O5 in the cytosol. Nicotinamide ribonucleotide phosphohydrolase (EC 3.1.3.5), encoded by SEED_fig_226_8_peg_1061.
- Phosphate + N Ribosylnicotinamide C11H15N2O5 ⇌ H+ + Nicotinamide + Alpha-D-Ribose 1-phosphate in the cytosol. Purine nucleoside phosphorylase (EC 2.4.2.1), no gene assigned.
- H+ + Nicotinate + Alpha-D-Ribose 1-phosphate → Phosphate + Nicotinate D-ribonucleoside in the cytosol. Nucleotide phosphatase (EC 2.4.2.1), no gene assigned.
- ATP + Nicotinate D-ribonucleoside → ADP + H+ + Nicotinate D-ribonucleotide in the cytosol. Nicotinate D-ribonucleotide synthase (ATP) (EC 2.7.1.173), encoded by SEED_fig_226_8_peg_1061.